Biotin metabolism in an organism or community that the file does not name
Subsystem of HOT1A3_DRAM_gapfill_model_SEED_model (wosnat/HOT1A3-model), a genome-scale metabolic model of an organism or community that the file does not name. It holds 7 reactions and 5 genes.
The model file names no subsystems; reactions are grouped by the subsystem or pathway that their identifiers have in BiGG, VMH, KEGG or MetaCyc, so a group may be only a fragment of its pathway.

- ATP + BIOT -> PPi + Biotinyl-5-AMP in the cytosol_0. Biotin:CoA ligase (AMP-forming) (EC 6.2.1.11, 6.3.4.10, 6.3.4.11), encoded by ACZ81_RS16965.
- Biotinyl-5-AMP + Apo-[carboxylase] <-> AMP + H+ + Holo-[carboxylase] in the cytosol_0. Biotinyl-5'-AMP:apo-[carboxylase] ligase (AMP-forming) (EC 6.3.4.10, 6.3.4.11, 6.3.4.15), encoded by ACZ81_RS16965.
- L-Alanine + H+ + Pimeloyl-CoA -> CoA + CO2 + 8-Amino-7-oxononanoate in the cytosol_0. 6 Carboxyhexanoyl CoA L alanine C carboxyhexanoyltransferase decarboxylating (EC 2.3.1.47), encoded by ACZ81_RS06670.
- S-Adenosyl-L-methionine + 8-Amino-7-oxononanoate <-> 7-8-Diaminononanoate + S-Adenosyl-4-methylthio-2-oxobutanoate in the cytosol_0. S-Adenosyl-L-methionine:8-amino-7-oxononanoate aminotransferase (EC 2.6.1.62), encoded by ACZ81_RS06660.
- ATP + CO2 + 7-8-Diaminononanoate -> ADP + Phosphate + 3 H+ + Dethiobiotin in the cytosol_0. 7,8-Diaminononanoate:carbon-dioxide cyclo-ligase (EC 6.3.3.3), encoded by ACZ81_RS06680.
- H2O + O-[S-(6-methoxycarbonylhexanoyl)pantetheine-4'-phosphoryl]-L-serine(1-) residue <-> Methanol + 7-Hydroxy-7-oxoheptanoyl-[acyl-carrier protein] in the cytosol_0. pimelyl acyl carrier protein methyl ester hydrolase (EC 3.1.1.85), encoded by ACZ81_RS19470.
- L-Alanine + H+ + 7-Hydroxy-7-oxoheptanoyl-[acyl-carrier protein] -> CO2 + 8-Amino-7-oxononanoate + ACP in the cytosol_0. RXN-11484 (EC 2.3.1.47), encoded by ACZ81_RS06670.